D-Alanine metabolism in Corynebacterium resistens (strain DSM 45100 / JCM 12819 / GTC 2026)
Subsystem of Path2Models BMID000000140342, a genome-scale metabolic model of Corynebacterium resistens (strain DSM 45100 / JCM 12819 / GTC 2026). It holds 2 reactions and 4 genes.
The model assigns no subsystems; reactions are grouped by the KEGG pathway of their KEGG reaction, so a group may be only a fragment of its pathway. Arrows are two-way because the pipeline did not curate directions.

- H(+) + D-alanyl-D-alanine + ADP + phosphate <-> 2 D-alanine zwitterion + ATP in the intracellular. D-alanine:D-alanine ligase (ADP-forming) (EC 6.3.2.4), encoded by CRES_1311 or MetaCyc_GIVW_1344_MONOMER.
- D-alanine zwitterion <-> L-alanine zwitterion in the intracellular. alanine racemase (EC 5.1.1.1), encoded by CRES_1823 or MetaCyc_GIVW_1860_MONOMER.